87541.3 (emmamglass/bacterialvaginosis_interactions): Pantothenate and CoA biosynthesis
Organism: Aerococcus christensenii
10 reactions and 7 genes.
The model file names no subsystems; reactions are grouped by the subsystem or pathway that their identifiers have in BiGG, VMH, KEGG or MetaCyc, so a group may be only a fragment of its pathway.
The model names genes by KEGG entries, such as sdz:Asd1617_00381. These are probably homologs, not this organism's own genes.

- Pantoate + NADP <=> 2-Dehydropantoate + NADPH + H+ in the cytosol. (R)-Pantoate:NADP+ 2-oxidoreductase (EC 1.1.1.169), encoded by sdz:Asd1617_00381 or acg:AWM71_00210.
- Pantetheine + ATP <=> Phosphopantetheine + ADP + H+ in the cytosol. ATP:pantothenate 4'-phosphotransferase (EC 2.7.1.33, 2.7.1.34), encoded by acg:AWM71_06075.
- ATP + Phosphopantetheine => PPi + Dephospho-CoA in the cytosol. Pantetheine-Phosphate Adenylyltransferase (EC 2.7.7.3), encoded by acg:AWM71_01955.
- Dephospho-CoA + ATP => ADP + CoA + H+ in the cytosol. Dephospho-Coa Kinase (EC 2.7.1.24), encoded by acg:AWM71_04955.
- N-Pantothenoylcysteine + ATP <=> ADP + H+ + (R)-4'-Phosphopantothenoyl-L-cysteine in the cytosol. ATP:pantothenate 4'-phosphotransferase (EC 2.7.1.33), encoded by acg:AWM71_06075.
- (R)-4'-Phosphopantothenoyl-L-cysteine + H+ => Phosphopantetheine + CO2 in the cytosol. N-[(R)-4'-Phosphopantothenoyl]-L-cysteine carboxy-lyase (EC 4.1.1.36), encoded by acg:AWM71_01780.
- apo-ACP + CoA <=> Adenosine 3-5-bisphosphate + ACP in the cytosol. CoA:apo-[acyl-carrier-protein] pantetheinephosphotransferase (EC 2.7.8.-, 2.7.8.7), encoded by acg:AWM71_04325.
- H2O + Pantetheine <=> PAN + Cysteamine in the cytosol. (R)-pantetheine amidohydrolase (EC 3.5.1.92), no gene assigned.
- PAN + ATP <=> ADP + H+ + 4-phosphopantothenate in the cytosol. ATP:pantothenate 4'-phosphotransferase (EC 2.7.1.33), encoded by acg:AWM71_06075.
- 4-phosphopantothenate + CTP + L-Cysteine => PPi + CMP + 2 H+ + (R)-4'-Phosphopantothenoyl-L-cysteine in the cytosol. (R)-4'-Phosphopantothenate:L-Cysteine Ligase (EC 6.3.2.5), encoded by acg:AWM71_01780.

Genes: acg:AWM71_01780, sdz:Asd1617_00381, acg:AWM71_00210, acg:AWM71_06075, acg:AWM71_04955, acg:AWM71_01955, acg:AWM71_04325